One subsystem of AGORA2 Salmonella enterica subsp enterica serovar Enteritidis str CVM 56 3991, a genome-scale metabolic model of Salmonella enterica subsp enterica serovar Enteritidis str CVM 56 3991, version 2.01: 4 reactions and 3 genes.

- Dimethylallyl diphosphate + Isopentenyl diphosphate -> Geranyl diphosphate + Diphosphate in the cytosol. Dimethylallyltranstransferase (EC 2.5.1.1), encoded by unknown gene and SEEE3991_RS33940 and SEEE3991_RS39425 and unknown gene.
- Geranyl diphosphate + Isopentenyl diphosphate -> Farnesyl diphosphate + Diphosphate in the cytosol. Geranyltranstransferase (EC 2.5.1.10), encoded by unknown genes and SEEE3991_RS33940 and SEEE3991_RS39425.
- Farnesyl diphosphate + Isopentenyl diphosphate -> 2-trans,6-trans,10-trans-geranylgeranyl diphosphate(3-) + Diphosphate in the cytosol. Farnesyltranstransferase (EC 2.5.1.29), encoded by SEEE3991_RS39425.
- Farnesyl diphosphate + Isopentenyl diphosphate -> Diphosphate + trans,trans,cis-Geranylgeranyl diphosphate in the cytosol. Farnesyltranstransferase (Trans, Trans, Cis-Geranylgeranyl Diphosphate-Generating) (EC 2.5.1.-), encoded by SEEE3991_RS28905.

Subsystem: Cholesterol metabolism